Amino acids and related molecules in an organism or community that the file does not name
Subsystem of JX_bin_5_pep (JianfengLiu1/Biohydrogen_GEMs_iMeta), a genome-scale metabolic model of an organism or community that the file does not name. It holds 11 reactions and 8 genes.
The model file names no subsystems; reactions are grouped by the subsystem or pathway that their identifiers have in BiGG, VMH, KEGG or MetaCyc, so a group may be only a fragment of its pathway.

1. Dihydroxy acid dehydratase  2 3 dihydroxy 3 methylpentanoate (DHAD3)
   (R)-2,3-Dihydroxy-3-methylpentanoate -> R 2 Oxo 3 methylpentanoate + H2O  (cytosol)
   Genes: JX_bin_5_GM001213

2. Isoleucine dehydrogenase (ILEDHr), EC 1.4.1.20, 1.4.1.9
   H2O + L-Isoleucine + NAD+ <-> R 2 Oxo 3 methylpentanoate + H+ + NADH + Ammonium  (cytosol)

3. 3 hydroxyisobutyryl CoA hydrolase (HIBHr), EC 3.1.2.4
   H2O + S 3 Hydroxyisobutyryl CoA C25H38N7O18P3S -> 3-Hydroxy-2-methylpropanoate + CoA + 2 H+  (cytosol)

4. Imidazole glycerol 3 phosphate synthase (IG3PS_1), EC 2.4.2.-, 4.1.3.-
   L-Glutamine + 5-[(5-phospho-1-deoxyribulos-1-ylamino)methylideneamino]-1-(5-phosphoribosyl)imidazole-4-carboxamide -> 5-Amino-1-(5-Phospho-D-ribosyl)imidazole-4-carboxamide + D-erythro-1-(Imidazol-4-yl)glycerol 3-phosphate + L-Glutamate + H+  (cytosol)
   Genes: JX_bin_5_GM001964

5. Histidinol phosphate transaminase (HSTPTr), EC 2.6.1.9
   L-Glutamate + 3-(Imidazol-4-yl)-2-oxopropyl phosphate <-> 2-Oxoglutarate + L-Histidinol phosphate  (cytosol)
   Genes: JX_bin_5_GM000453

6. Ornithine transaminase (ORNTA_1), EC 2.6.1.13
   2-Oxoglutarate + L Ornithine -> L-Glutamate 5-semialdehyde + L-Glutamate  (cytosol)
   Genes: JX_bin_5_GM000279

7. Ornithine transacetylase (ORNTAC_1), EC 2.3.1.35
   N2-Acetyl-L-ornithine + L-Glutamate <-> N-Acetyl-L-glutamate + L Ornithine  (cytosol)
   Genes: JX_bin_5_GM000682

8. Ornithine carbamoyltransferase (OCBT_1), EC 2.1.3.3
   Carbamoyl phosphate + L Ornithine <-> L-Citrulline + H+ + Phosphate  (cytosol)
   Genes: JX_bin_5_GM000685

9. L methionine S oxide reductase  trdrd (METSR_S1), EC 1.8.4.13, 1.8.4.14
   L Methionine S oxide + Reduced thioredoxin -> H2O + L-Methionine + Oxidized thioredoxin  (cytosol)
   Genes: JX_bin_5_GM001097

10. Methylmalonate semialdehyde dehydrogenase  acylating (MMSDHir)
   CoA + S Methylmalonate semialdehyde + NAD+ -> CO2 + NADH + Propanoyl-CoA  (cytosol)

11. Phosphoribosyl AMP cyclohydrolase (PRAMPC_1), EC 3.5.4.19
   H2O + 1-(5-Phosphoribosyl)-AMP -> 1-(5-Phosphoribosyl)-5-[(5-phosphoribosylamino)methylideneamino]imidazole-4-carboxamide  (cytosol)
   Genes: JX_bin_5_GM001963

Genes: JX_bin_5_GM001213, JX_bin_5_GM000453, JX_bin_5_GM001964, JX_bin_5_GM001097, JX_bin_5_GM000685, JX_bin_5_GM000682, JX_bin_5_GM000279, JX_bin_5_GM001963